Propanoate metabolism in Liquorilactobacillus satsumensis DSM 16230 = JCM 12392
Subsystem of Lactobacillus satsumensis DSM 16230 = JCM 12392 (Tjmoutinho/Lactobacillus), a genome-scale metabolic model of Liquorilactobacillus satsumensis DSM 16230 = JCM 12392. It holds 8 reactions and 13 genes.
The model file names no subsystems; reactions are grouped by the subsystem or pathway that their identifiers have in BiGG, VMH, KEGG or MetaCyc, so a group may be only a fragment of its pathway.

- Pyruvate + D-methylmalonyl-CoA <=> Oxaloacetate + Propionyl-CoA in the cytosol. (S)-2-Methyl-3-oxopropanoyl-CoA:pyruvate carboxyltransferase (EC 2.1.3.1), encoded by 1423801_._4_._peg_._2590.
- Pyruvate + Malonyl-CoA <=> Acetyl-CoA + Oxaloacetate in the cytosol. Malonyl-CoA:pyruvate carboxytransferase (EC 2.1.3.1), encoded by 1423801_._4_._peg_._2590.
- CoA + 2-Oxobutyrate <=> Formate + Propionyl-CoA in the cytosol. propanoyl-CoA:formate C-propanoyltransferase (EC 2.3.1.-, 2.3.1.54), encoded by 1423801_._4_._peg_._1755 or 1423801_._4_._peg_._2597.
- Phosphate + Propionyl-CoA <=> CoA + Propionyl phosphate in the cytosol. propanoyl-CoA:phosphate propanoyltransferase (EC 2.3.1.-, 2.3.1.222, 2.3.1.8), encoded by 1423801_._4_._peg_._43.
- ATP + Propionate <=> ADP + Propionyl phosphate in the cytosol. ATP:propanoate phosphotransferase (EC 2.7.2.1, 2.7.2.15), encoded by 1423801_._4_._peg_._1140 or 1423801_._4_._peg_._1568 or 1423801_._4_._peg_._1925 or 1423801_._4_._peg_._869.
- NADP + CoA + 3-Oxopropanoate <=> NADPH + H+ + Malonyl-CoA in the cytosol. 3-oxopropanoate:NADP+ oxidoreductase (CoA-malonylating) (EC 1.2.1.-, 1.2.1.18, 1.2.1.75), encoded by 1423801_._4_._peg_._2556 or 1423801_._4_._peg_._323.
- H2O + D-methylmalonyl-CoA <=> CoA + H+ + Methylmalonate in the cytosol. (S)-Methylmalonyl-CoA hydrolase (EC 3.1.2.17), encoded by 1423801_._4_._peg_._2101.
- NAD + 2-Hydroxybutyrate <=> NADH + H+ + 2-Oxobutyrate in the cytosol. 2-Hydroxybutyrate:NAD+ oxidoreductase (EC 1.1.1.27), encoded by 1423801_._4_._peg_._2053 or 1423801_._4_._peg_._2318.